Anaerotruncus_sp__G3(2012)_SEED_model (LuisSoares/MMinte): Histidine metabolism
Organism: Anaerotruncus sp. G3(2012)
14 reactions and 21 genes.
The model file names no subsystems; reactions are grouped by the subsystem or pathway that their identifiers have in BiGG, VMH, KEGG or MetaCyc, so a group may be only a fragment of its pathway.

1. 5-Amino-2-oxopentanoate:2-oxoglutarate aminotransferase, EC 2.6.1.9
   2-Oxoglutarate + L-histidinol-phosphate <=> L-Glutamate + imidazole acetol-phosphate  (cytosol_0)
   Genes: fig|1235835.3.peg.234 and unknown gene

2. N-Formimino-L-glutamate formiminohydrolase, EC 3.5.3.8
   L-Glutamate + Formamide => H2O + N-Formimino-L-glutamate  (cytosol_0)
   Genes: fig|1235835.3.peg.1510

3. 5-Formiminotetrahydrofolate:L-glutamate N-formiminotransferase, EC 2.1.2.5
   L-Glutamate + 5-Formiminotetrahydrofolate <=> Tetrahydrofolate + N-Formimino-L-glutamate  (cytosol_0)
   Genes: fig|1235835.3.peg.1185 or RefSeq.1235835.3.ASTA01000020.CDS.38143.39063.fwd

4. 1 5 phospho D ribosyl ATP diphosphate phospho alpha D ribosyl transferase, EC 2.4.2.17
   ATP + PRPP => PPi + H+ + Phosphoribosyl-ATP  (cytosol_0)
   Genes: (fig|1235835.3.peg.232 or RefSeq.1235835.3.ASTA01000004.CDS.72468.73115.fwd) or (unknown gene and fig|1235835.3.peg.231)

5. Phosphoribosyl-ATP pyrophosphohydrolase, EC 3.6.1.31
   H2O + Phosphoribosyl-ATP => PPi + 2 H+ + Phosphoribosyl-AMP  (cytosol_0)
   Genes: (fig|1235835.3.peg.240 and (fig|1235835.3.peg.239 or fig|1235835.3.peg.240)) or RefSeq.1235835.3.ASTA01000004.CDS.78452.78778.fwd

6. 1-(5-phospho-D-ribosyl)-AMP 1,6-hydrolase, EC 3.5.4.19
   H2O + Phosphoribosyl-AMP <=> phosphoribosylformiminoaicar-phosphate  (cytosol_0)
   Genes: fig|1235835.3.peg.240 and (fig|1235835.3.peg.239 or fig|1235835.3.peg.240)

7. N 5 Phospho D ribosylformimino 5 amino 1 5 phospho D ribosyl 4 imidazolecarboxamide ketol isomerase, EC 5.3.1.16
   H+ + phosphoribosylformiminoaicar-phosphate <=> phosphoribulosylformimino-AICAR-phosphate  (cytosol_0)
   Genes: fig|1235835.3.peg.237 or RefSeq.1235835.3.ASTA01000004.CDS.76646.77371.fwd

8. Imidazole-glycerol-3-phosphate synthase, EC 2.4.2.-, 4.1.3.-, 4.3.2.10
   L-Glutamine + phosphoribulosylformimino-AICAR-phosphate => L-Glutamate + 2 H+ + D-erythro-imidazol-glycerol-phosphate + AICAR  (cytosol_0)
   Genes: fig|1235835.3.peg.238 and fig|1235835.3.peg.236

9. D-erythro-1-(Imidazol-4-yl)glycerol 3-phosphate hydro-lyase, EC 4.2.1.19
   D-erythro-imidazol-glycerol-phosphate => H2O + imidazole acetol-phosphate  (cytosol_0)
   Genes: fig|1235835.3.peg.235

10. L-Histidinol-phosphate phosphohydrolase, EC 3.1.3.15
   H2O + L-histidinol-phosphate => Phosphate + L-Histidinol  (cytosol_0)
   Genes: fig|1235835.3.peg.1524

11. L-Histidinol:NAD+ oxidoreductase, EC 1.1.1.23
   NAD + L-Histidinol <=> NADH + H+ + L-Histidinal  (cytosol_0)
   Genes: (RefSeq.1235835.3.ASTA01000004.CDS.73108.74391.fwd or fig|1235835.3.peg.233) or (RefSeq.1235835.3.ASTA01000004.CDS.73108.74391.fwd or fig|1235835.3.peg.233)

12. L-Histidinal:NAD+ oxidoreductase, EC 1.1.1.23
   H2O + NAD + L-Histidinal => NADH + 2 H+ + L-Histidine  (cytosol_0)
   Genes: (RefSeq.1235835.3.ASTA01000004.CDS.73108.74391.fwd or fig|1235835.3.peg.233) or (RefSeq.1235835.3.ASTA01000004.CDS.73108.74391.fwd or fig|1235835.3.peg.233)

13. N-Formyl-L-aspartate amidohydrolase, EC 3.5.1.15, 3.5.1.8
   H2O + N-Formyl-L-aspartate <=> L-Aspartate + Formate  (cytosol_0)
   Genes: fig|1235835.3.peg.1620

14. 4,5-Dihydro-4-oxo-5-imidazolepropanoate hydro-lyase, EC 4.2.1.49
   H+ + 4-Imidazolone-5-propanoate <=> H2O + Urocanate  (cytosol_0)
   Genes: RefSeq.1235835.3.ASTA01000031.CDS.267309.268199.rev or RefSeq.1235835.3.ASTA01000065.CDS.7831.8748.fwd

Genes: fig|1235835.3.peg.234, fig|1235835.3.peg.232, RefSeq.1235835.3.ASTA01000004.CDS.72468.73115.fwd, fig|1235835.3.peg.231, fig|1235835.3.peg.1524, RefSeq.1235835.3.ASTA01000004.CDS.73108.74391.fwd, fig|1235835.3.peg.233, fig|1235835.3.peg.240, fig|1235835.3.peg.239, fig|1235835.3.peg.237, RefSeq.1235835.3.ASTA01000004.CDS.76646.77371.fwd, fig|1235835.3.peg.1620, fig|1235835.3.peg.238, fig|1235835.3.peg.236, fig|1235835.3.peg.1510, RefSeq.1235835.3.ASTA01000004.CDS.78452.78778.fwd, RefSeq.1235835.3.ASTA01000031.CDS.267309.268199.rev, RefSeq.1235835.3.ASTA01000065.CDS.7831.8748.fwd, fig|1235835.3.peg.235, fig|1235835.3.peg.1185, RefSeq.1235835.3.ASTA01000020.CDS.38143.39063.fwd